Lactobacillus paracasei subsp. paracasei Lpp22 (Tjmoutinho/Lactobacillus), a genome-scale metabolic model of Lacticaseibacillus paracasei subsp. paracasei Lpp22: subsystems with one or two reactions
The model file names no subsystems; reactions are grouped by the subsystem or pathway that their identifiers have in BiGG, VMH, KEGG or MetaCyc, so a group may be only a fragment of its pathway.

Limonene and pinene degradation
1. trans-2-Methyl-5-isopropylhexa-2,5-dienal dehydrogenase, EC 1.2.1.-
   H2O + NAD + trans-2-Methyl-5-isopropylhexa-2,5-dienal ⇌ NADH + 2 H+ + trans-2-Methyl-5-isopropylhexa-2,5-dienoic acid  (cytosol)
   Genes: 1256221_._3_._peg_._2746
2. cis-2-Methyl-5-isopropylhexa-2,5-dienal dehydrogenase, EC 1.2.1.-
   H2O + NAD + cis-2-Methyl-5-isopropylhexa-2,5-dienal ⇌ NADH + 2 H+ + cis-2-Methyl-5-isopropylhexa-2,5-dienoic acid  (cytosol)
   Genes: 1256221_._3_._peg_._2746

S-adenosyl-L-methionine cycle I
1. S-ribosylhomocysteine lyase, EC 4.4.1.21
   S-Ribosylhomocysteine → Homocysteine + 4-5-dihydroxy-2-3-pentanedione  (cytosol)
   Genes: 1256221_._3_._peg_._2043

superpathway of purines degradation in plants
1. Guanosine aminohydrolase, EC 3.5.4.15
   H2O + H+ + Guanosine ⇌ NH3 + Xanthosine  (cytosol)
   Genes: 1256221_._3_._peg_._913

glycerol-3-phosphate to cytochrome bo oxidase electron transfer
1. sn-glycerol 3-phosphate:ubiquinone-8 oxidoreductase, EC 1.1.5.3, 1.1.99.5
   Glycerol-3-phosphate + Ubiquinone-8 → Glycerone-phosphate + Ubiquinol-8  (cytosol)
   Genes: 1256221_._3_._peg_._53
2. anaerobic glycerol-3-phosphate dehydrogenase, EC 1.1.5.3, 1.1.99.5
   Glycerol-3-phosphate + 2-Demethylmenaquinone 8 ⇌ Glycerone-phosphate + 2-Demethylmenaquinol 8  (cytosol)
   Genes: 1256221_._3_._peg_._53

(aminomethyl)phosphonate degradation
1. diphosphate phosphohydrolase, EC 3.6.1.1
   H2O + PPi → 2 Phosphate + H+  (cytosol)
   Genes: 1256221_._3_._peg_._931 or 1256221_._3_._peg_._2105

Phosphonate and phosphinate metabolism
1. CTP:ethanolamine-phosphate cytidylyltransferase, EC 2.7.7.14
   CTP + Ciliatine ⇌ PPi + H+ + CMPciliatine  (cytosol)
   Genes: 1256221_._3_._peg_._1509

Ascorbate and aldarate metabolism
1. galactarate hydro-lyase (5-dehydro-4-deoxy-D-glucarate-forming), EC 4.2.1.42
   D-Mucic acid → H2O + 5-Dehydro-4-deoxy-D-glucarate  (cytosol)
   Genes: 1256221_._3_._peg_._299 or 1256221_._3_._peg_._585
2. rxn07493, EC 2.7.7.-, 2.7.7.69
   Phosphate + H+ + GDP-L-galactose ⇌ GDP + L-Galactose 1-phosphate  (cytosol)
   Genes: 1256221_._3_._peg_._962 or 1256221_._3_._peg_._963

Taurine and hypotaurine metabolism
1. ATP:acetate phosphotransferase, EC 2.7.2.1, 2.7.2.15
   ATP + Acetate ⇌ ADP + Acetylphosphate  (cytosol)
   Genes: 1256221_._3_._peg_._714 or 1256221_._3_._peg_._740
2. acetyl-CoA:phosphate acetyltransferase, EC 2.3.1.8
   Phosphate + Acetyl-CoA ⇌ CoA + Acetylphosphate  (cytosol)
   Genes: 1256221_._3_._peg_._1245

pyruvate fermentation to opines
1. N-(D-1-carboxyethyl)-beta-alanine:NAD+ oxidoreductase (beta-alanine-forming), EC 1.5.1.26
   H2O + NAD + beta-Alanopine ⇌ NADH + Pyruvate + H+ + beta-Alanine  (cytosol)
   Genes: 1256221_._3_._peg_._958

Phenylalanine metabolism
1. acetaldehyde:NAD+ oxidoreductase (CoA-acetylating), EC 1.2.1.10
   NAD + CoA + Acetaldehyde ⇌ NADH + Acetyl-CoA + H+  (cytosol)
   Genes: 1256221_._3_._peg_._2051
2. L-Phenylalanine:2-oxoglutarate aminotransferase, EC 2.6.1.1, 2.6.1.5, 2.6.1.57
   2-Oxoglutarate + L-Phenylalanine ⇌ L-Glutamate + Phenylpyruvate  (cytosol)
   Genes: (1256221_._3_._peg_._24 or 1256221_._3_._peg_._392) or (1256221_._3_._peg_._905 or 1256221_._3_._peg_._915)

Fatty Acid Degradation
1. Acetyl-CoA:acetyl-CoA C-acetyltransferase, EC 2.3.1.9
   2 Acetyl-CoA ⇌ CoA + Acetoacetyl-CoA  (cytosol)
   Genes: 1256221_._3_._peg_._2212 or 1256221_._3_._peg_._2212
2. primary_alcohol:NAD+ oxidoreductase, EC 1.1.1.1, 1.1.1.71
   NAD + 1-Alcohol ⇌ NADH + H+ + RCHO  (cytosol)
   Genes: 1256221_._3_._peg_._2051 or 1256221_._3_._peg_._2309

Steroid biosynthesis
1. rxn07312, EC 2.1.1.41
   S-Adenosyl-L-methionine + Cycloartenol ⇌ S-Adenosyl-homocysteine + H+ + 24-Methylenecycloartanol  (cytosol)
   Genes: 1256221_._3_._peg_._959
2. S-Adenosyl-L-methionine:zymosterol C-methyltransferase, EC 2.1.1.41
   S-Adenosyl-L-methionine + Zymosterol ⇌ S-Adenosyl-homocysteine + H+ + Fecosterol  (cytosol)
   Genes: 1256221_._3_._peg_._959

Sphingolipid metabolism
1. Sphingomyelin cholinephosphohydrolase, EC 3.1.4.12
   H2O + Sphingomyelin ⇌ H+ + Ceramide + Phosphocholine  (cytosol)
   Genes: 1256221_._3_._peg_._987
2. Acylneuraminyl hydrolase, EC 3.2.1.18
   Neu5Ac + Cerebroside ⇌ H2O + GM4  (cytosol)
   Genes: 1256221_._3_._peg_._1667

fructan biosynthesis
1. sucrose:sucrose 1'-beta-D-fructosyltransferase, EC 2.4.1.99
   2 Sucrose ⇌ D-Glucose + 1F-beta-D-Fructosylsucrose  (cytosol)
   Genes: 1256221_._3_._peg_._2229

glycerol degradation I
1. glycerol transport in/out via diffusion reversible
   Glycerol [cytosol] ⇌ Glycerol [extracellular]
   Genes: 1256221_._3_._peg_._2078 or 1256221_._3_._peg_._52

citrate lyase activation
1. ATP:3'-dephospho-CoA 5-triphosphoribosyltransferase, EC 2.4.2.52, 2.7.8.25
   ATP + Dephospho-CoA ⇌ Adenine + 2'-(5''-triphosphoribosyl)-3'-dephospho-CoA  (cytosol)
   Genes: 1256221_._3_._peg_._1372

Clavulanic acid biosynthesis
1. rxn03762, EC 2.5.1.66
   L-Arginine + Glyceraldehyde3-phosphate ⇌ Phosphate + H+ + L-N2-(2-Carboxyethyl)arginine  (cytosol)
   Genes: 1256221_._3_._peg_._2400

Synthesis and degradation of ketone bodies
1. acetyl-CoA:acetoacetyl-CoA C-acetyltransferase (thioester-hydrolysing, carboxymethyl-forming), EC 2.3.3.10, 4.1.3.5
   H2O + Acetyl-CoA + Acetoacetyl-CoA → CoA + H+ + HMG-CoA  (cytosol)
   Genes: 1256221_._3_._peg_._2210

Arachidonic acid metabolism
1. Glutathione: 15-HPETE oxidoreductase, EC 1.11.1.9
   2 GSH + 15(S)-HPETE ⇌ H2O + Oxidized glutathione + 15(S)-HETE  (cytosol)
   Genes: 1256221_._3_._peg_._1231
2. Glutathione: 5-HPETE oxidoreductase, EC 1.11.1.9
   2 GSH + 5(S)-HPETE ⇌ H2O + Oxidized glutathione + 5-HETE  (cytosol)
   Genes: 1256221_._3_._peg_._1231

Ether lipid metabolism
1. rxn07261, EC 2.7.8.1
   CMP + 2 H+ + Plasmenylethanolamine ⇌ CDPethanolamine + 1-Alkenyl-2-acylglycerol  (cytosol)
   Genes: 1256221_._3_._peg_._831
2. CDPethanolamine:1-alkyl-2-acylglycerol ethanolaminephosphotransferase, EC 2.7.8.1
   CDPethanolamine + 1-Alkyl-2-acylglycerol ⇌ CMP + 2 H+ + 1-Alkyl-2-acylglycerophosphoethanolamine  (cytosol)
   Genes: 1256221_._3_._peg_._831

Lipoic acid metabolism
1. ATP:lipoate adenylyltransferase, EC 2.7.7.63
   ATP + Lipoate ⇌ PPi + Lipoyl-AMP  (cytosol)
   Genes: 1256221_._3_._peg_._1439

succinoglycan biosynthesis
1. UDP galactose:undecaprenyl-phosphate galactose phosphotransferase, EC 2.7.8.6
   UDP-galactose + Undecaprenylphosphate ⇌ UMP + alpha-D-Galactosyl-diphosphoundecaprenol  (cytosol)
   Genes: 1256221_._3_._peg_._662

Selenocompound metabolism
1. selenophosphate:L-seryl-tRNASec selenium transferase, EC 2.9.1.1
   H+ + Selenophosphate + L-Seryl-tRNA(Sec) ⇌ Phosphate + L-Selenocysteinyl-tRNA(Sec)  (cytosol)
   Genes: 1256221_._3_._peg_._1503 or 1256221_._3_._peg_._242

superoxide radicals degradation
1. Superoxide:superoxide oxidoreductase, EC 1.15.1.1
   2 H+ + 2 O2- → O2 + H2O2  (cytosol)
   Genes: 1256221_._3_._peg_._782

Polycyclic aromatic hydrocarbon degradation
1. rxn03921, EC 1.2.1.-
   H2O + NAD + 1-Hydroxy-2-naphthaldehyde ⇌ NADH + 2 H+ + 1-Hydroxy-2-naphthoate  (cytosol)
   Genes: 1256221_._3_._peg_._2746
2. 2-formylbenzoate:NAD+ oxidoreductase, EC 1.2.1.78
   H2O + NAD + o-Formylbenzoic acid ⇌ NADH + 2 H+ + Phthalate  (cytosol)
   Genes: 1256221_._3_._peg_._2746

Lysine degradation
1. 6-Amino-2-oxohexanoate cyclation
   2-Oxo-6-aminocaproate → H2O + H+ + delta1-Piperideine-2-carboxylate  (cytosol)
2. N2-(D-1-carboxylethyl)-L-lysine:NADP+ oxidoreductase (L-lysine-forming), EC 1.5.1.16
   H2O + NADP + Lysopine ⇌ NADPH + Pyruvate + L-Lysine + H+  (cytosol)
   Genes: 1256221_._3_._peg_._2232

Flavone and flavonol biosynthesis
1. S-Adenosyl-L-methionine:5,7,4'-trihydroxyflavone 4'-O-methyltransferase, EC 2.1.1.75
   S-Adenosyl-L-methionine + Apigenin ⇌ S-Adenosyl-homocysteine + H+ + Acacetin  (cytosol)
   Genes: 1256221_._3_._peg_._339

Butanoate metabolism
1. (R)-Acetoin racemase, EC 5.1.2.4
   ACTN ⇌ (S)-Acetoin  (cytosol)
   Genes: 1256221_._3_._peg_._1130
2. rxn02527, EC 1.1.1.-
   NADH + H+ + Butanal ⇌ NAD + n-Butanol  (cytosol)
   Genes: 1256221_._3_._peg_._356

rubber biosynthesis
1. Farnesyl diphosphate:Isopentenyl diphosphate farnesyl cistransferase, EC 2.5.1.-
   Isopentenyldiphosphate + Farnesyldiphosphate → PPi + H+ + trans,trans,cis-Geranylgeranyl diphosphate  (cytosol)
   Genes: 1256221_._3_._peg_._1090

Nitrogen metabolism
1. nitrite:NADP+ oxidoreductase, EC 1.7.1.2, 1.7.1.3
   H2O + NADP + Nitrite ⇌ NADPH + H+ + Nitrate  (cytosol)
   Genes: 1256221_._3_._peg_._1873

sophoraflavanone G biosynthesis
1. dimethylallyl-diphosphate:leachianone-G 2''-dimethylallyltransferase, EC 2.5.1.71
   DMAPP + Leachianone G ⇌ PPi + H+ + Sophoraflavanone G  (cytosol)
   Genes: 1256221_._3_._peg_._1167

glycerol degradation V
1. Phosphoenolpyruvate:glycerone phosphotransferase, EC 2.7.1.121
   Phosphoenolpyruvate + Glycerone ⇌ Pyruvate + Glycerone-phosphate  (cytosol)
   Genes: 1256221_._3_._peg_._1291 or 1256221_._3_._peg_._1291 or 1256221_._3_._peg_._1290 or 1256221_._3_._peg_._1289

heterolactic fermentation
1. rxn11040, EC 1.1.1.343, 1.1.1.44
   NAD + 6-Phospho-D-gluconate ⇌ NADH + CO2 + D-Ribulose5-phosphate  (cytosol)
   Genes: 1256221_._3_._peg_._1516 or 1256221_._3_._peg_._2449

ATP biosynthesis
1. F(1)-ATPase, EC 3.6.3.14, 7.1.2.2
   ADP [cytosol] + Phosphate [cytosol] + 4 H+ [extracellular] ⇌ H2O [cytosol] + ATP [cytosol] + 3 H+ [cytosol]
   Genes: 1256221_._3_._peg_._1364 and 1256221_._3_._peg_._1365 and 1256221_._3_._peg_._1366 and 1256221_._3_._peg_._1367 and 1256221_._3_._peg_._1368

D-Alanine metabolism
1. alanine racemase, EC 5.1.1.1
   L-Alanine ⇌ D-Alanine  (cytosol)
   Genes: 1256221_._3_._peg_._302 or 1256221_._3_._peg_._2446
2. D-AlanineD-Alanine ligase (ADP-forming), EC 6.3.2.4
   ATP + 2 D-Alanine → ADP + Phosphate + H+ + Ala-Ala  (cytosol)

Lipopolysaccharide biosynthesis
1. CTP:3-deoxy-D-manno-octulosonate cytidylyltransferase, EC 2.7.7.38
   CTP + KDO → PPi + H+ + CMP-KDO  (cytosol)
   Genes: 1256221_._3_._peg_._1089

superpathway of methylglyoxal degradation
1. D-lactate dehydrogenase, EC 1.1.-.-, 1.1.2.4, 1.1.5.-
   D-Lactate + Ubiquinone-8 → Pyruvate + Ubiquinol-8  (cytosol)
   Genes: 1256221_._3_._peg_._1853 or 1256221_._3_._peg_._1921 or 1256221_._3_._peg_._391

dibenzothiophene desulfurization
1. 2'-hydroxybiphenyl-2-sulfinate sulfohydrolase, EC 3.13.1.3
   H2O + 2'-Hydroxybiphenyl-2-sulfinate ⇌ Sulfite + 2-Biphenylol  (cytosol)
   Genes: 1256221_._3_._peg_._237 or 1256221_._3_._peg_._636

Carotenoid biosynthesis
1. violaxanthin-neoxanthin isomerase (epoxide-opening), EC 5.3.99.9
   Violaxanthin ⇌ Neoxanthin  (cytosol)
   Genes: 1256221_._3_._peg_._2187 or 1256221_._3_._peg_._368
2. violaxanthin-neoxanthin isomerase (epoxide-opening), EC 5.3.99.9
   9'-cis-Neoxanthin ⇌ 9-cis-Violaxanthin  (cytosol)
   Genes: 1256221_._3_._peg_._2187 or 1256221_._3_._peg_._368

Cyanoamino acid metabolism
1. (Z)-phenylacetaldehyde-oxime hydro-lyase, EC 4.99.1.7
   (Z)-Phenylacetaldehyde oxime ⇌ H2O + Benzyl cyanide  (cytosol)
   Genes: 1256221_._3_._peg_._302

ophiobolin F biosynthesis
1. geranylgeranyl-diphosphate:isopentenyl-diphosphate transtransferase, EC 2.5.1.81
   Isopentenyldiphosphate + Geranylgeranyl diphosphate → PPi + H+ + pendp  (cytosol)
   Genes: (1256221_._3_._peg_._153 or 1256221_._3_._peg_._741) or 1256221_._3_._peg_._154

Metabolism of xenobiotics by cytochrome P450
1. Trichloroethanol:NAD+ oxidoreductase, EC 1.1.1.1
   NADH + H+ + Chloral hydrate ⇌ H2O + NAD + Trichloroethanol  (cytosol)
   Genes: 1256221_._3_._peg_._2051 or 1256221_._3_._peg_._2309

Glycosphingolipid biosynthesis - ganglio series
1. CMP-N-acetylneuraminate:alpha-N-acetylneuraminyl-2,3-beta-D-galactoside alpha-2,8-N-acetylneuraminyltransferase, EC 2.4.99.8
   CMP-N-acetylneuraminate + GM3 ⇌ CMP + H+ + GD3  (cytosol)
   Genes: 1256221_._3_._peg_._1147

L-lysine biosynthesis V
1. rxn04658, EC 1.2.1.-
   NADPH + H+ + N2-Acetyl-L-aminoadipyl-delta-phosphate → NADP + Phosphate + N2-Acetyl-L-aminoadipate semialdehyde  (cytosol)
   Genes: 1256221_._3_._peg_._2746

superpathway of cytosolic glycolysis (plants), pyruvate dehydrogenase and TCA cycle
1. 2-Oxoglutarate dehydrogenase complex, EC 1.2.1.M9, 1.2.4.2, 1.8.1.4
   NAD + CoA + 2-Oxoglutarate ⇌ NADH + CO2 + Succinyl-CoA  (cytosol)
   Genes: 1256221_._3_._peg_._1279

Drug metabolism - other enzymes
1. 5-fluorouridine monophosphate:diphosphate phospho-alpha-D-ribosyl-transferase, EC 2.4.2.10
   PRPP + 5-FU ⇌ PPi + 5-Fluorouridine monophosphate  (cytosol)
   Genes: 1256221_._3_._peg_._76
2. 5'-deoxy-5-fluorocytidine aminohydrolase, EC 3.5.4.5
   H2O + H+ + 5'-Deoxy-5-fluorocytidine ⇌ NH3 + Doxifluridine  (cytosol)
   Genes: 1256221_._3_._peg_._1150

C5-Branched dibasic acid metabolism
1. methyloxaloacetate carboxy-lyase (2-oxobutanoate-forming), EC 4.1.1.3
   CO2 + 2-Oxobutyrate ⇌ H+ + Methyloxaloacetate  (cytosol)
   Genes: 1256221_._3_._peg_._1458

Tyrosine metabolism
1. 4-Hydroxyphenylpyruvate:oxygen oxidoreductase (decarboxylating), EC 1.2.3.13
   O2 + 2 p-hydroxyphenylpyruvate ⇌ 2 CO2 + 2 4-Hydroxyphenylacetate  (cytosol)
   Genes: 1256221_._3_._peg_._2208 or 1256221_._3_._peg_._376
2. 3,4-Dihydroxyphenylethyleneglycol:NAD+ oxidoreductase, EC 1.1.1.1
   NAD + 3,4-Dihydroxyphenylethyleneglycol ⇌ NADH + H+ + 3,4-Dihydroxymandelaldehyde  (cytosol)
   Genes: 1256221_._3_._peg_._2051 or 1256221_._3_._peg_._2309

sedoheptulose bisphosphate bypass
1. ATP:Sedoheptulose 7-phosphate 1-phosphotransferase, EC 2.7.1.11
   ATP + Sedoheptulose7-phosphate ⇌ ADP + H+ + Sedoheptulose 1,7-bisphosphate  (cytosol)
   Genes: 1256221_._3_._peg_._983 or 1256221_._3_._peg_._1327

Polyketide sugar unit biosynthesis
1. dTDP-4-amino-4,6-dideoxy-D-glucose ammonia-lyase(dTDP-3-oxo-4,6-dideoxy-D-glucose-forming), EC 4.3.1.-
   dTDP-4-amino-4,6-dideoxy-D-glucose ⇌ NH3 + dTDP-3-oxo-4,6-dideoxy-D-glucose  (cytosol)
   Genes: 1256221_._3_._peg_._221

pentose phosphate pathway (oxidative branch) I
1. D-glucose-6-phosphate:NADP+ 1-oxidoreductase, EC 1.1.1.363, 1.1.1.49
   NADP + D-glucose-6-phosphate ⇌ NADPH + H+ + 6-phospho-D-glucono-1-5-lactone  (cytosol)
   Genes: 1256221_._3_._peg_._2053

2'-deoxymugineic acid phytosiderophore biosynthesis
1. S-adenosyl-L-methionine:S-adenosyl-L-methionine 3-amino-3-carboxypropyltransferase, EC 2.5.1.43
   3 S-Adenosyl-L-methionine ⇌ 4 H+ + 3 5-Methylthioadenosine + Nicotianamine  (cytosol)
   Genes: 1256221_._3_._peg_._1572

superpathway of pentose and pentitol degradation
1. D-Arabinonate hydro-lyase, EC 4.2.1.5
   D-Arabinonate ⇌ H2O + 2-Dehydro-3-deoxy-D-xylonate  (cytosol)
   Genes: 1256221_._3_._peg_._1294

glycine betaine biosynthesis IV (from glycine)
1. S-adenosyl-L-methionine:N,N-dimethylglycine N-methyltransferase, EC 2.1.1.-, 2.1.1.157, 2.1.1.161
   S-Adenosyl-homocysteine + H+ + BET → S-Adenosyl-L-methionine + Dimethylglycine  (cytosol)
2. S-adenosyl-L-methionine:sarcosine N-methyltransferase, EC 2.1.1.-, 2.1.1.156, 2.1.1.157
   S-Adenosyl-homocysteine + H+ + Dimethylglycine → S-Adenosyl-L-methionine + Sarcosine  (cytosol)

superpathway of chorismate metabolism
1. 1,4-dihydroxy-2-naphthoate octaprenyltransferase, EC 2.5.1.74
   1-4-Dihydroxy-2-naphthoate + Farnesylfarnesylgeraniol → CO2 + PPi + 2-Demethylmenaquinol 8  (cytosol)
2. S-adenosylmethione:2-demthylmenaquinole methyltransferase (menaquinone 8), EC 2.1.1.163
   S-Adenosyl-L-methionine + 2-Demethylmenaquinol 8 → S-Adenosyl-homocysteine + H+ + Menaquinol 8  (cytosol)

enterobacterial common antigen biosynthesis
1. UDP-N-acetyl-D-glucosamine:undecaprenyl-phosphate N-acetyl-D-glucosamine phosphotransferase, EC 2.7.8.33
   UDP-N-acetylglucosamine + Undecaprenylphosphate → UMP + Undecaprenyl diphospho N-acetyl-glucosamine  (cytosol)

poly(ribitol phosphate) wall teichoic acid biosynthesis I (B. subtilis)
1. UDP-N-acetyl-D-mannosamine:N-acetyl-beta-D-glucosaminyldiphosphoundecaprenol beta-1,4-N-acetylmannosaminyltransferase, EC 2.4.1.187
   UDP-N-acetyl-D-mannosamine + Undecaprenyl diphospho N-acetyl-glucosamine → UDP + N-Acetyl-beta-D-mannosaminyl-1,4-N-acetyl-D- glucosaminyldiphosphoundecaprenol  (cytosol)

Benzoate degradation
1. 4-hydroxybenzoate,NADPH:oxygen oxidoreductase (1-hydroxylating, decarboxylating), EC 1.14.13.64
   H2O + NADP + CO2 + Quinol → NADPH + O2 + 2 H+ + 4-Hydroxybenzoate  (cytosol)